Biosynthesis of secondary metabolites - Bacillus glycinifermentans (part 1 of 3)
KEGG pathway bgy01110
Organism: Bacillus glycinifermentans (Prokaryotes > Bacteria > Bacilli > Bacillus)
Projected from a reference pathway through KEGG orthologs, so not all of it need apply to this organism.
Class: Pathway map

Valine/isoleucine biosynthesis, pyruvate => valine / 2-oxobutanoate => isoleucine (module M00019, complete in this genome):
1) Pyruvate <=> (S)-2-Acetolactate. (S)-2-Acetolactate + CO2 <=> 2 Pyruvate (R00226, EC 2.2.1.6). Catalysed by acetolactate synthase I/II/III large subunit: ilvB (BGLY_3289), alsS (BGLY_4248); acetolactate synthase I/III small subunit: ilvH (BGLY_3288).
2) (S)-2-Acetolactate <=> 3-Hydroxy-3-methyl-2-oxobutanoic acid (R05071, EC 1.1.1.86). Catalysed by ketol-acid reductoisomerase: ilvC (BGLY_3287).
3) 3-Hydroxy-3-methyl-2-oxobutanoic acid <=> (R)-2,3-Dihydroxy-3-methylbutanoate. (R)-2,3-Dihydroxy-3-methylbutanoate + NADP+ <=> 3-Hydroxy-3-methyl-2-oxobutanoic acid + NADPH + H+ (R04440, EC 1.1.1.86). Catalysed by ketol-acid reductoisomerase: ilvC.
Alternative to steps 2-3: (S)-2-Acetolactate => (R)-2,3-Dihydroxy-3-methylbutanoate. (R)-2,3-Dihydroxy-3-methylbutanoate + NADP+ <=> (S)-2-Acetolactate + NADPH + H+ (R04439, EC 1.1.1.86). Catalysed by ketol-acid reductoisomerase: ilvC.
4) (R)-2,3-Dihydroxy-3-methylbutanoate <=> 3-Methyl-2-oxobutanoic acid. (R)-2,3-Dihydroxy-3-methylbutanoate <=> 3-Methyl-2-oxobutanoic acid + H2O (R04441, EC 4.2.1.9). Catalysed by dihydroxy-acid dehydratase: ilvD (BGLY_2578).
5) 3-Methyl-2-oxobutanoic acid <=> L-Valine. L-Valine + 2-Oxoglutarate <=> 3-Methyl-2-oxobutanoic acid + L-Glutamate (R01214, EC 2.6.1.42). Catalysed by branched-chain amino acid aminotransferase: BGLY_3290, ilvK (BGLY_4512).
6) New starting compound: 2-Oxobutanoate <=> (S)-2-Aceto-2-hydroxybutanoate. Pyruvate + 2-Oxobutanoate <=> (S)-2-Aceto-2-hydroxybutanoate + CO2 (R08648, EC 2.2.1.6). Catalysed by acetolactate synthase I/II/III large subunit: ilvB, alsS; acetolactate synthase I/III small subunit: ilvH.
7) (S)-2-Aceto-2-hydroxybutanoate <=> (R)-3-Hydroxy-3-methyl-2-oxopentanoate (R05069, EC 1.1.1.86). Catalysed by ketol-acid reductoisomerase: ilvC.
8) (R)-3-Hydroxy-3-methyl-2-oxopentanoate <=> (R)-2,3-Dihydroxy-3-methylpentanoate. (R)-2,3-Dihydroxy-3-methylpentanoate + NADP+ <=> (R)-3-Hydroxy-3-methyl-2-oxopentanoate + NADPH + H+ (R05068, EC 1.1.1.86). Catalysed by ketol-acid reductoisomerase: ilvC.
9) (R)-2,3-Dihydroxy-3-methylpentanoate <=> (S)-3-Methyl-2-oxopentanoic acid. (R)-2,3-Dihydroxy-3-methylpentanoate <=> (S)-3-Methyl-2-oxopentanoic acid + H2O (R05070, EC 4.2.1.9). Catalysed by dihydroxy-acid dehydratase: ilvD.
10) (S)-3-Methyl-2-oxopentanoic acid <=> L-Isoleucine. L-Isoleucine + 2-Oxoglutarate <=> (S)-3-Methyl-2-oxopentanoic acid + L-Glutamate (R02199, EC 2.6.1.42). Catalysed by branched-chain amino acid aminotransferase: BGLY_3290, ilvK.

Histidine biosynthesis, PRPP => histidine (module M00026, complete in this genome):
1) 5-Phospho-alpha-D-ribose 1-diphosphate <=> 1-(5-Phospho-D-ribosyl)-ATP. 1-(5-Phospho-D-ribosyl)-ATP + Diphosphate <=> ATP + 5-Phospho-alpha-D-ribose 1-diphosphate (R01071, EC 2.4.2.17). Catalysed by ATP phosphoribosyltransferase: hisG (BGLY_4135); ATP phosphoribosyltransferase regulatory subunit: hisZ (BGLY_4136).
2) 1-(5-Phospho-D-ribosyl)-ATP <=> Phosphoribosyl-AMP. 1-(5-Phospho-D-ribosyl)-ATP + H2O <=> Phosphoribosyl-AMP + Diphosphate (R04035, EC 3.6.1.31). Catalysed by phosphoribosyl-AMP cyclohydrolase / phosphoribosyl-ATP pyrophosphohydrolase: hisI (BGLY_4129).
3) Phosphoribosyl-AMP <=> 5-(5-Phospho-D-ribosylaminoformimino)-1-(5-phosphoribosyl)-imidazole-4-carboxamide. Phosphoribosyl-AMP + H2O <=> 5-(5-Phospho-D-ribosylaminoformimino)-1-(5-phosphoribosyl)-imidazole-4-carboxamide (R04037, EC 3.5.4.19). Catalysed by phosphoribosyl-AMP cyclohydrolase / phosphoribosyl-ATP pyrophosphohydrolase: hisI.
4) 5-(5-Phospho-D-ribosylaminoformimino)-1-(5-phosphoribosyl)-imidazole-4-carboxamide <=> N-(5'-Phospho-D-1'-ribulosylformimino)-5-amino-1-(5''-phospho-D-ribosyl)-4-imidazolecarboxamide (R04640, EC 5.3.1.16). Catalysed by phosphoribosylformimino-5-aminoimidazole carboxamide ribotide isomerase: hisA (BGLY_4131).
5) N-(5'-Phospho-D-1'-ribulosylformimino)-5-amino-1-(5''-phospho-D-ribosyl)-4-imidazolecarboxamide <=> D-erythro-1-(Imidazol-4-yl)glycerol 3-phosphate. N-(5'-Phospho-D-1'-ribulosylformimino)-5-amino-1-(5''-phospho-D-ribosyl)-4-imidazolecarboxamide + L-Glutamine <=> D-erythro-1-(Imidazol-4-yl)glycerol 3-phosphate + 1-(5'-Phosphoribosyl)-5-amino-4-imidazolecarboxamide + L-Glutamate (R04558, EC 4.3.2.10). Catalysed by imidazole glycerol-phosphate synthase subunit HisF: hisF (BGLY_4130); imidazole glycerol-phosphate synthase subunit HisH: hisH (BGLY_4132).
6) D-erythro-1-(Imidazol-4-yl)glycerol 3-phosphate <=> 3-(Imidazol-4-yl)-2-oxopropyl phosphate. D-erythro-1-(Imidazol-4-yl)glycerol 3-phosphate <=> 3-(Imidazol-4-yl)-2-oxopropyl phosphate + H2O (R03457, EC 4.2.1.19). Catalysed by imidazoleglycerol-phosphate dehydratase: hisB (BGLY_4133).
7) 3-(Imidazol-4-yl)-2-oxopropyl phosphate <=> L-Histidinol phosphate. L-Histidinol phosphate + 2-Oxoglutarate <=> 3-(Imidazol-4-yl)-2-oxopropyl phosphate + L-Glutamate (R03243, EC 2.6.1.9). Catalysed by histidinol-phosphate aminotransferase: hisC (BGLY_2672).
8) L-Histidinol phosphate <=> L-Histidinol. L-Histidinol phosphate + H2O <=> L-Histidinol + Orthophosphate (R03013, EC 3.1.3.15). Catalysed by histidinol-phosphatase (PHP family): BGLY_3491.
9) L-Histidinol <=> L-Histidinal. L-Histidinol + NAD+ <=> L-Histidinal + NADH + H+ (R03012, EC 1.1.1.23). Catalysed by histidinol dehydrogenase: hisD (BGLY_4134).
10) L-Histidinal <=> L-Histidine. L-Histidinal + H2O + NAD+ <=> L-Histidine + NADH + H+ (R01163, EC 1.1.1.23). Catalysed by histidinol dehydrogenase: hisD.

Riboflavin biosynthesis, plants and bacteria, GTP => riboflavin/FMN/FAD (module M00125, complete in this genome):
1) GTP <=> 2,5-Diamino-6-(5-phospho-D-ribosylamino)pyrimidin-4(3H)-one. GTP + 4 H2O <=> Formate + 2,5-Diamino-6-(5-phospho-D-ribosylamino)pyrimidin-4(3H)-one + 2 Orthophosphate (R00425, EC 3.5.4.25). Catalysed by 3,4-dihydroxy 2-butanone 4-phosphate synthase / GTP cyclohydrolase II: ribBA (BGLY_2736).
2) 2,5-Diamino-6-(5-phospho-D-ribosylamino)pyrimidin-4(3H)-one <=> 5-Amino-6-(5'-phosphoribosylamino)uracil. 2,5-Diamino-6-(5-phospho-D-ribosylamino)pyrimidin-4(3H)-one + H2O <=> 5-Amino-6-(5'-phosphoribosylamino)uracil + Ammonia (R03459, EC 3.5.4.26). Catalysed by diaminohydroxyphosphoribosylaminopyrimidine deaminase / 5-amino-6-(5-phosphoribosylamino)uracil reductase: ribD (BGLY_2738).
3) 5-Amino-6-(5'-phosphoribosylamino)uracil <=> 5-Amino-6-(5'-phospho-D-ribitylamino)uracil. 5-Amino-6-(5'-phospho-D-ribitylamino)uracil + NADP+ <=> 5-Amino-6-(5'-phosphoribosylamino)uracil + NADPH + H+ (R03458, EC 1.1.1.193). Catalysed by diaminohydroxyphosphoribosylaminopyrimidine deaminase / 5-amino-6-(5-phosphoribosylamino)uracil reductase: ribD.
4) 5-Amino-6-(5'-phospho-D-ribitylamino)uracil <=> 5-Amino-6-(1-D-ribitylamino)uracil. 5-Amino-6-(5'-phospho-D-ribitylamino)uracil + H2O <=> 5-Amino-6-(1-D-ribitylamino)uracil + Orthophosphate (R07280, EC 3.1.3.104). Catalysed by 5-amino-6-(5-phospho-D-ribitylamino)uracil phosphatase: ycsE (BGLY_0509), yitU (BGLY_1231), ywtE (BGLY_4233).
5) New starting compound: D-Ribulose 5-phosphate <=> L-3,4-Dihydroxybutan-2-one 4-phosphate. D-Ribulose 5-phosphate <=> L-3,4-Dihydroxybutan-2-one 4-phosphate + Formate (R07281, EC 4.1.99.12). Catalysed by 3,4-dihydroxy 2-butanone 4-phosphate synthase / GTP cyclohydrolase II: ribBA.
6) 5-Amino-6-(1-D-ribitylamino)uracil + L-3,4-Dihydroxybutan-2-one 4-phosphate <=> 6,7-Dimethyl-8-(D-ribityl)lumazine. 5-Amino-6-(1-D-ribitylamino)uracil + L-3,4-Dihydroxybutan-2-one 4-phosphate <=> 6,7-Dimethyl-8-(D-ribityl)lumazine + 2 H2O + Orthophosphate (R04457, EC 2.5.1.78). Catalysed by 6,7-dimethyl-8-ribityllumazine synthase: ribH (BGLY_2735).
7) 6,7-Dimethyl-8-(D-ribityl)lumazine <=> Riboflavin. 2 6,7-Dimethyl-8-(D-ribityl)lumazine <=> Riboflavin + 5-Amino-6-(1-D-ribitylamino)uracil (R00066, EC 2.5.1.9). Catalysed by riboflavin synthase: ribE (BGLY_2737).
8) Riboflavin <=> FMN. ATP + Riboflavin <=> ADP + FMN (R00549, EC 2.7.1.26). Catalysed by riboflavin kinase / FMN adenylyltransferase: ribC (BGLY_1886).
9) FMN <=> FAD. ATP + FMN <=> Diphosphate + FAD (R00161, EC 2.7.7.2). Catalysed by riboflavin kinase / FMN adenylyltransferase: ribC.

Menaquinone biosynthesis, chorismate (+ polyprenyl-PP) => menaquinol (module M00116, complete in this genome):
1) Chorismate <=> Isochorismate (R01717, EC 5.4.4.2). Catalysed by isochorismate synthase: dhbC (BGLY_4308); menaquinone-specific isochorismate synthase: BGLY_3640.
2) Isochorismate <=> 2-Succinyl-5-enolpyruvyl-6-hydroxy-3-cyclohexene-1-carboxylate. Isochorismate + 2-Oxoglutarate <=> 2-Succinyl-5-enolpyruvyl-6-hydroxy-3-cyclohexene-1-carboxylate + CO2 (R08165, EC 2.2.1.9). Catalysed by 2-succinyl-5-enolpyruvyl-6-hydroxy-3-cyclohexene-1-carboxylate synthase: menD (BGLY_3639).
3) 2-Succinyl-5-enolpyruvyl-6-hydroxy-3-cyclohexene-1-carboxylate <=> (1R,6R)-6-Hydroxy-2-succinylcyclohexa-2,4-diene-1-carboxylate. 2-Succinyl-5-enolpyruvyl-6-hydroxy-3-cyclohexene-1-carboxylate <=> (1R,6R)-6-Hydroxy-2-succinylcyclohexa-2,4-diene-1-carboxylate + Pyruvate (R08166, EC 4.2.99.20). Catalysed by 2-succinyl-6-hydroxy-2,4-cyclohexadiene-1-carboxylate synthase: BGLY_3638.
4) (1R,6R)-6-Hydroxy-2-succinylcyclohexa-2,4-diene-1-carboxylate <=> 2-Succinylbenzoate. 2-Succinylbenzoate + H2O <=> (1R,6R)-6-Hydroxy-2-succinylcyclohexa-2,4-diene-1-carboxylate (R04031, EC 4.2.1.113). Catalysed by o-succinylbenzoate synthase: menC (BGLY_3635).
5) 2-Succinylbenzoate <=> 2-Succinylbenzoyl-CoA. ATP + 2-Succinylbenzoate + CoA <=> AMP + Diphosphate + 2-Succinylbenzoyl-CoA (R04030, EC 6.2.1.26). Catalysed by o-succinylbenzoate---CoA ligase: menE (BGLY_3636).
6) 2-Succinylbenzoyl-CoA <=> 1,4-Dihydroxy-2-naphthoyl-CoA. 2-Succinylbenzoyl-CoA <=> 1,4-Dihydroxy-2-naphthoyl-CoA + H2O (R07263, EC 4.1.3.36). Catalysed by naphthoate synthase: menB (BGLY_3637).
7) 1,4-Dihydroxy-2-naphthoyl-CoA <=> 1,4-Dihydroxy-2-naphthoate. 1,4-Dihydroxy-2-naphthoyl-CoA + H2O <=> 1,4-Dihydroxy-2-naphthoate + CoA (R07262, EC 3.1.2.28). Catalysed by 1,4-dihydroxy-2-naphthoyl-CoA hydrolase: BGLY_3739.
8) 1,4-Dihydroxy-2-naphthoate + all-trans-Polyprenyl diphosphate <=> Demethylmenaquinol. all-trans-Polyprenyl diphosphate + 1,4-Dihydroxy-2-naphthoate <=> Demethylmenaquinol + Diphosphate + CO2 (R10757, EC 2.5.1.74). Catalysed by 1,4-dihydroxy-2-naphthoate polyprenyltransferase: menA (BGLY_3641).
9) Demethylmenaquinol <=> Menaquinol. Demethylmenaquinol + S-Adenosyl-L-methionine <=> Menaquinol + S-Adenosyl-L-homocysteine (R09736, EC 2.1.1.163). Catalysed by demethylmenaquinone methyltransferase / 2-methoxy-6-polyprenyl-1,4-benzoquinol methylase: menG (BGLY_2685).

C5 isoprenoid biosynthesis, non-mevalonate pathway (module M00096, complete in this genome):
1) D-Glyceraldehyde 3-phosphate + Pyruvate <=> 1-Deoxy-D-xylulose 5-phosphate. Pyruvate + D-Glyceraldehyde 3-phosphate <=> 1-Deoxy-D-xylulose 5-phosphate + CO2 (R05636, EC 2.2.1.7). Catalysed by 1-deoxy-D-xylulose-5-phosphate synthase: dxs (BGLY_2875).
2) 1-Deoxy-D-xylulose 5-phosphate <=> 2-C-Methyl-D-erythritol 4-phosphate. 2-C-Methyl-D-erythritol 4-phosphate + NADP+ <=> 1-Deoxy-D-xylulose 5-phosphate + NADPH + H+ (R05688, EC 1.1.1.267). Catalysed by 1-deoxy-D-xylulose-5-phosphate reductoisomerase: dxr (BGLY_1870).
3) 2-C-Methyl-D-erythritol 4-phosphate <=> 4-(Cytidine 5'-diphospho)-2-C-methyl-D-erythritol. 2-C-Methyl-D-erythritol 4-phosphate + CTP <=> 4-(Cytidine 5'-diphospho)-2-C-methyl-D-erythritol + Diphosphate (R05633, EC 2.7.7.60). Catalysed by 2-C-methyl-D-erythritol 4-phosphate cytidylyltransferase: ispD (BGLY_0098).
4) 4-(Cytidine 5'-diphospho)-2-C-methyl-D-erythritol <=> 2-Phospho-4-(cytidine 5'-diphospho)-2-C-methyl-D-erythritol. 4-(Cytidine 5'-diphospho)-2-C-methyl-D-erythritol + ATP <=> 2-Phospho-4-(cytidine 5'-diphospho)-2-C-methyl-D-erythritol + ADP (R05634, EC 2.7.1.148). Catalysed by 4-diphosphocytidyl-2-C-methyl-D-erythritol kinase: ispE (BGLY_0053).
5) 2-Phospho-4-(cytidine 5'-diphospho)-2-C-methyl-D-erythritol <=> 2-C-Methyl-D-erythritol 2,4-cyclodiphosphate. 2-Phospho-4-(cytidine 5'-diphospho)-2-C-methyl-D-erythritol <=> 2-C-Methyl-D-erythritol 2,4-cyclodiphosphate + CMP (R05637, EC 4.6.1.12). Catalysed by 2-C-methyl-D-erythritol 2,4-cyclodiphosphate synthase: ispF (BGLY_0099).
6) 2-C-Methyl-D-erythritol 2,4-cyclodiphosphate <=> 1-Hydroxy-2-methyl-2-butenyl 4-diphosphate. 2-C-Methyl-D-erythritol 2,4-cyclodiphosphate + 2 Reduced ferredoxin <=> 1-Hydroxy-2-methyl-2-butenyl 4-diphosphate + H2O + 2 Oxidized ferredoxin (R08689, EC 1.17.7.1). Catalysed by (E)-4-hydroxy-3-methylbut-2-enyl-diphosphate synthase: ispG (BGLY_2957). Alternatively: 1-Hydroxy-2-methyl-2-butenyl 4-diphosphate + H2O + Oxidized flavodoxin <=> 2-C-Methyl-D-erythritol 2,4-cyclodiphosphate + Reduced flavodoxin (R10859, EC 1.17.7.3). Catalysed by (E)-4-hydroxy-3-methylbut-2-enyl-diphosphate synthase: ispG.
7) 1-Hydroxy-2-methyl-2-butenyl 4-diphosphate <=> Isopentenyl diphosphate. 1-Hydroxy-2-methyl-2-butenyl 4-diphosphate + 2 Reduced ferredoxin + 2 H+ <=> Isopentenyl diphosphate + 2 Oxidized ferredoxin + H2O (R05884, EC 1.17.7.4). Catalysed by 4-hydroxy-3-methylbut-2-en-1-yl diphosphate reductase: ispH (BGLY_2968).
8) Isopentenyl diphosphate <=> Dimethylallyl diphosphate (R01123, EC 5.3.3.2). Catalysed by isopentenyl-diphosphate Delta-isomerase: BGLY_2698.

Siroheme biosynthesis, glutamyl-tRNA => siroheme (module M00846, complete in this genome):
1) L-Glutamyl-tRNA(Glu) <=> (S)-4-Amino-5-oxopentanoate. L-Glutamyl-tRNA(Glu) + NADPH + H+ <=> (S)-4-Amino-5-oxopentanoate + tRNA(Glu) + NADP+ (R04109, EC 1.2.1.70). Catalysed by glutamyl-tRNA reductase: hemA (BGLY_3275).
2) (S)-4-Amino-5-oxopentanoate <=> 5-Aminolevulinate. 5-Aminolevulinate <=> (S)-4-Amino-5-oxopentanoate (R02272, EC 5.4.3.8). Catalysed by glutamate-1-semialdehyde 2,1-aminomutase: hemL1 (BGLY_0922), hemL2 (BGLY_3270).
3) 5-Aminolevulinate <=> Porphobilinogen. 2 5-Aminolevulinate <=> Porphobilinogen + 2 H2O (R00036, EC 4.2.1.24). Catalysed by porphobilinogen synthase: hemB (BGLY_3271).
4) Porphobilinogen <=> Hydroxymethylbilane. 4 Porphobilinogen + H2O <=> Hydroxymethylbilane + 4 Ammonia (R00084, EC 2.5.1.61). Catalysed by hydroxymethylbilane synthase: hemC (BGLY_3273).
5) Hydroxymethylbilane <=> Uroporphyrinogen III. Hydroxymethylbilane <=> Uroporphyrinogen III + H2O (R03165, EC 4.2.1.75). Catalysed by uroporphyrinogen-III synthase: hemD (BGLY_3158), BGLY_3272; uroporphyrinogen III methyltransferase / synthase: BGLY_0501.
6) Uroporphyrinogen III <=> Precorrin 2. 2 S-Adenosyl-L-methionine + Uroporphyrinogen III <=> 2 S-Adenosyl-L-homocysteine + Precorrin 2 (R03194, EC 2.1.1.107). Catalysed by uroporphyrin-III C-methyltransferase: sumT (BGLY_1776); uroporphyrinogen III methyltransferase / synthase: BGLY_0501.
7) Precorrin 2 <=> Sirohydrochlorin. Precorrin 2 + NAD+ <=> Sirohydrochlorin + NADH + H+ (R03947, EC 1.3.1.76). Catalysed by precorrin-2 dehydrogenase: BGLY_1778.
8) Sirohydrochlorin <=> Siroheme. Siroheme + 2 H+ <=> Fe2+ + Sirohydrochlorin (R02864, EC 4.99.1.4). Catalysed by sirohydrochlorin ferrochelatase: sirB (BGLY_1777).

Shikimate pathway, phosphoenolpyruvate + erythrose-4P => chorismate (module M00022, complete in this genome):
1) Phosphoenolpyruvate + D-Erythrose 4-phosphate <=> 2-Dehydro-3-deoxy-D-arabino-heptonate 7-phosphate. Phosphoenolpyruvate + D-Erythrose 4-phosphate + H2O <=> 2-Dehydro-3-deoxy-D-arabino-heptonate 7-phosphate + Orthophosphate (R01826, EC 2.5.1.54). Catalysed by 3-deoxy-7-phosphoheptulonate synthase / chorismate mutase: aroA2 (BGLY_3524).
2) 2-Dehydro-3-deoxy-D-arabino-heptonate 7-phosphate <=> 3-Dehydroquinate. 2-Dehydro-3-deoxy-D-arabino-heptonate 7-phosphate <=> 3-Dehydroquinate + Orthophosphate (R03083, EC 4.2.3.4). Catalysed by 3-dehydroquinate synthase: aroB (BGLY_2680).
3) 3-Dehydroquinate <=> 3-Dehydroshikimate. 3-Dehydroquinate <=> 3-Dehydroshikimate + H2O (R03084, EC 4.2.1.10). Catalysed by 3-dehydroquinate dehydratase I: BGLY_0955; 3-dehydroquinate dehydratase II: aroQ (BGLY_2895).
4) 3-Dehydroshikimate <=> Shikimate. Shikimate + NADP+ <=> 3-Dehydroshikimate + NADPH + H+ (R02413, EC 1.1.1.25). Catalysed by shikimate dehydrogenase: aroE (BGLY_3027).
5) Shikimate <=> Shikimate 3-phosphate. ATP + Shikimate <=> ADP + Shikimate 3-phosphate (R02412, EC 2.7.1.71). Catalysed by shikimate kinase: BGLY_0378.
6) Shikimate 3-phosphate <=> 5-O-(1-Carboxyvinyl)-3-phosphoshikimate. Phosphoenolpyruvate + Shikimate 3-phosphate <=> Orthophosphate + 5-O-(1-Carboxyvinyl)-3-phosphoshikimate (R03460, EC 2.5.1.19). Catalysed by 3-phosphoshikimate 1-carboxyvinyltransferase: aroA1 (BGLY_2670).
7) 5-O-(1-Carboxyvinyl)-3-phosphoshikimate <=> Chorismate. 5-O-(1-Carboxyvinyl)-3-phosphoshikimate <=> Chorismate + Orthophosphate (R01714, EC 4.2.3.5). Catalysed by chorismate synthase: aroC (BGLY_2681).

Glyoxylate cycle (module M00012, complete in this genome):
1) Acetyl-CoA + Oxaloacetate <=> Citrate. Citrate + CoA <=> Acetyl-CoA + H2O + Oxaloacetate (R00351, EC 2.3.3.1, 2.3.3.5). Catalysed by citrate synthase: citA (BGLY_1041), mmgD (BGLY_4500); 2-methylcitrate synthase: citZ (BGLY_3449).
2) Citrate <=> cis-Aconitate. Citrate <=> cis-Aconitate + H2O (R01325, EC 4.2.1.3). Catalysed by aconitate hydratase A / 2-methylisocitrate dehydratase: citB (BGLY_2261).
3) cis-Aconitate <=> Isocitrate. Isocitrate <=> cis-Aconitate + H2O (R01900, EC 4.2.1.3). Catalysed by aconitate hydratase A / 2-methylisocitrate dehydratase: citB.
4) Isocitrate <=> Glyoxylate. Isocitrate <=> Succinate + Glyoxylate (R00479, EC 4.1.3.1). Catalysed by isocitrate/methylisocitrate lyase: BGLY_4599.
5) Acetyl-CoA + Glyoxylate <=> (S)-Malate. (S)-Malate + CoA <=> Acetyl-CoA + H2O + Glyoxylate (R00472, EC 2.3.3.9). Catalysed by malate synthase: BGLY_4600.
6) (S)-Malate <=> Oxaloacetate. (S)-Malate + NAD+ <=> Oxaloacetate + NADH + H+ (R00342, EC 1.1.1.37). Catalysed by malate dehydrogenase: mdh (BGLY_3447).

Threonine biosynthesis, aspartate => homoserine => threonine (module M00018, complete in this genome):
1) L-Aspartate <=> 4-Phospho-L-aspartate. ATP + L-Aspartate <=> ADP + 4-Phospho-L-aspartate (R00480, EC 2.7.2.4). Catalysed by aspartate kinase: yclM (BGLY_0477), dapG (BGLY_2095), lysC (BGLY_3382).
2) 4-Phospho-L-aspartate <=> L-Aspartate 4-semialdehyde. L-Aspartate 4-semialdehyde + Orthophosphate + NADP+ <=> 4-Phospho-L-aspartate + NADPH + H+ (R02291, EC 1.2.1.11). Catalysed by aspartate-semialdehyde dehydrogenase: asd (BGLY_2094).
3) L-Aspartate 4-semialdehyde <=> L-Homoserine. L-Homoserine + NAD+ <=> L-Aspartate 4-semialdehyde + NADH + H+ (R01773, EC 1.1.1.3). Catalysed by homoserine dehydrogenase: hom (BGLY_3795). Alternatively: L-Homoserine + NADP+ <=> L-Aspartate 4-semialdehyde + NADPH + H+ (R01775, EC 1.1.1.3). Catalysed by homoserine dehydrogenase: hom.
4) L-Homoserine <=> O-Phospho-L-homoserine. ATP + L-Homoserine <=> ADP + O-Phospho-L-homoserine (R01771, EC 2.7.1.39). Catalysed by homoserine kinase: thrB (BGLY_3793).
5) O-Phospho-L-homoserine <=> L-Threonine. O-Phospho-L-homoserine + H2O <=> L-Threonine + Orthophosphate (R01466, EC 4.2.3.1). Catalysed by threonine synthase: thrC (BGLY_3794).

Pantothenate biosynthesis, valine/L-aspartate => pantothenate (module M00119, complete in this genome):
1) L-Valine <=> 3-Methyl-2-oxobutanoic acid. Reaction R01214 (BGLY_3290, ilvK), as in step 5 of module M00019.
2) 3-Methyl-2-oxobutanoic acid <=> 2-Dehydropantoate. 5,10-Methylenetetrahydrofolate + 3-Methyl-2-oxobutanoic acid + H2O <=> Tetrahydrofolate + 2-Dehydropantoate (R01226, EC 2.1.2.11). Catalysed by 3-methyl-2-oxobutanoate hydroxymethyltransferase: panB (BGLY_2652).
3) 2-Dehydropantoate <=> (R)-Pantoate. (R)-Pantoate + NADP+ <=> 2-Dehydropantoate + NADPH + H+ (R02472, EC 1.1.1.169). Catalysed by 2-dehydropantoate 2-reductase: BGLY_1724.
4) New starting compound: L-Aspartate <=> beta-Alanine. L-Aspartate <=> beta-Alanine + CO2 (R00489, EC 4.1.1.11). Catalysed by aspartate 1-decarboxylase: panD (BGLY_2650).
5) (R)-Pantoate + beta-Alanine <=> Pantothenate. ATP + (R)-Pantoate + beta-Alanine <=> AMP + Diphosphate + Pantothenate (R02473, EC 6.3.2.1). Catalysed by pantoate--beta-alanine ligase: panC (BGLY_2651).

Leucine biosynthesis, 2-oxoisovalerate => 2-oxoisocaproate (module M00432, complete in this genome):
1) 3-Methyl-2-oxobutanoic acid + Acetyl-CoA <=> alpha-Isopropylmalate. alpha-Isopropylmalate + CoA <=> Acetyl-CoA + 3-Methyl-2-oxobutanoic acid + H2O (R01213, EC 2.3.3.13). Catalysed by 2-isopropylmalate synthase: BGLY_2574, leuA (BGLY_3286).
2) alpha-Isopropylmalate <=> (2R,3S)-3-Isopropylmalate. alpha-Isopropylmalate <=> 2-Isopropylmaleate + H2O (R03968, EC 4.2.1.33). Catalysed by 3-isopropylmalate/(R)-2-methylmalate dehydratase large subunit: leuC (BGLY_3284); 3-isopropylmalate/(R)-2-methylmalate dehydratase small subunit: leuD (BGLY_3283). Then: (2R,3S)-3-Isopropylmalate <=> 2-Isopropylmaleate + H2O (R04001, EC 4.2.1.33). Catalysed by 3-isopropylmalate/(R)-2-methylmalate dehydratase large subunit: leuC; 3-isopropylmalate/(R)-2-methylmalate dehydratase small subunit: leuD.
3) (2R,3S)-3-Isopropylmalate => 4-Methyl-2-oxopentanoate. (2R,3S)-3-Isopropylmalate + NAD+ <=> (2S)-2-Isopropyl-3-oxosuccinate + NADH + H+ (R04426, EC 1.1.1.85). Catalysed by 3-isopropylmalate dehydrogenase: leuB (BGLY_3285). Then: 4-Methyl-2-oxopentanoate + CO2 <=> (2S)-2-Isopropyl-3-oxosuccinate (R01652). Non-enzymatic.

C10-C20 isoprenoid biosynthesis, bacteria (module M00364, complete in this genome):
1) Dimethylallyl diphosphate + Isopentenyl diphosphate <=> Geranyl diphosphate. Dimethylallyl diphosphate + Isopentenyl diphosphate <=> Diphosphate + Geranyl diphosphate (R01658, EC 2.5.1.1). Catalysed by geranylgeranyl diphosphate synthase, type II: ispAB (BGLY_2876).
2) Geranyl diphosphate + Isopentenyl diphosphate <=> trans,trans-Farnesyl diphosphate. Geranyl diphosphate + Isopentenyl diphosphate <=> Diphosphate + trans,trans-Farnesyl diphosphate (R02003, EC 2.5.1.10). Catalysed by geranylgeranyl diphosphate synthase, type II: ispAB.
3) trans,trans-Farnesyl diphosphate + Isopentenyl diphosphate <=> Geranylgeranyl diphosphate. trans,trans-Farnesyl diphosphate + Isopentenyl diphosphate <=> Diphosphate + Geranylgeranyl diphosphate (R02061, EC 2.5.1.29). Catalysed by geranylgeranyl diphosphate synthase, type II: ispAB.

Cysteine biosynthesis, serine => cysteine (module M00021, complete in this genome):
1) L-Serine <=> O-Acetyl-L-serine. L-Serine + Acetyl-CoA <=> O-Acetyl-L-serine + CoA (R00586, EC 2.3.1.30). Catalysed by serine O-acetyltransferase: cysE (BGLY_0102), BGLY_1038.
2) O-Acetyl-L-serine + Hydrogen sulfide <=> L-Cysteine. O-Acetyl-L-serine + Hydrogen sulfide <=> L-Cysteine + Acetate (R00897, EC 2.5.1.47). Catalysed by cysteine synthase: cysK (BGLY_0081), ytkP (BGLY_3544).

Heme biosynthesis, plants and bacteria, glutamate => heme (module M00121, partly present):
1) L-Glutamate <=> L-Glutamyl-tRNA(Glu). Reaction R05578. No gene is listed for this step.
2) L-Glutamyl-tRNA(Glu) <=> (S)-4-Amino-5-oxopentanoate. Reaction R04109 (hemA), as in step 1 of module M00846.
3) (S)-4-Amino-5-oxopentanoate <=> 5-Aminolevulinate. Reaction R02272 (hemL1, hemL2), as in step 2 of module M00846.
4) 5-Aminolevulinate <=> Porphobilinogen. Reaction R00036 (hemB), as in step 3 of module M00846.
5) Porphobilinogen <=> Hydroxymethylbilane. Reaction R00084 (hemC), as in step 4 of module M00846.
6) Hydroxymethylbilane <=> Uroporphyrinogen III. Reaction R03165 (hemD, BGLY_3272, BGLY_0501), as in step 5 of module M00846.
7) Uroporphyrinogen III <=> Coproporphyrinogen III. Uroporphyrinogen III <=> Coproporphyrinogen III + 4 CO2 (R03197, EC 4.1.1.37). Catalysed by uroporphyrinogen decarboxylase: hemE (BGLY_1126).
8) Coproporphyrinogen III <=> Protoporphyrinogen IX. Coproporphyrinogen III + 2 S-Adenosyl-L-methionine <=> Protoporphyrinogen IX + 2 CO2 + 2 L-Methionine + 2 5'-Deoxyadenosine (R06895, EC 1.3.98.3). Catalysed by oxygen-independent coproporphyrinogen III oxidase: hemZ (BGLY_1093), hemN (BGLY_3010).
9) Protoporphyrinogen IX <=> Protoporphyrin. Protoporphyrinogen IX + 3 Oxygen <=> Protoporphyrin + 3 Hydrogen peroxide (R03222, EC 1.3.3.4). Catalysed by protoporphyrinogen/coproporphyrinogen III oxidase: hemY (BGLY_1128).
10) Protoporphyrin <=> Heme. Protoporphyrin + Fe2+ <=> Heme + 2 H+ (R00310, EC 4.98.1.1). Catalysed by protoporphyrin/coproporphyrin ferrochelatase: hemH (BGLY_1127), BGLY_4479.

Lysine biosynthesis, DAP aminotransferase pathway, aspartate => lysine (module M00527, partly present):
1) L-Aspartate <=> 4-Phospho-L-aspartate. Reaction R00480 (yclM, dapG, lysC), as in step 1 of module M00018.
2) 4-Phospho-L-aspartate <=> L-Aspartate 4-semialdehyde. Reaction R02291 (asd), as in step 2 of module M00018.
3) L-Aspartate 4-semialdehyde <=> (2S,4S)-4-Hydroxy-2,3,4,5-tetrahydrodipicolinate. L-Aspartate 4-semialdehyde + Pyruvate <=> (2S,4S)-4-Hydroxy-2,3,4,5-tetrahydrodipicolinate + H2O (R10147, EC 4.3.3.7). Catalysed by 4-hydroxy-tetrahydrodipicolinate synthase: dapA (BGLY_2096), BGLY_4096.
4) (2S,4S)-4-Hydroxy-2,3,4,5-tetrahydrodipicolinate <=> 2,3,4,5-Tetrahydrodipicolinate. 2,3,4,5-Tetrahydrodipicolinate + NAD+ + H2O <=> (2S,4S)-4-Hydroxy-2,3,4,5-tetrahydrodipicolinate + NADH + H+ (R04198, EC 1.17.1.8). Catalysed by 4-hydroxy-tetrahydrodipicolinate reductase: dapB (BGLY_2658). Alternatively: 2,3,4,5-Tetrahydrodipicolinate + NADP+ + H2O <=> (2S,4S)-4-Hydroxy-2,3,4,5-tetrahydrodipicolinate + NADPH + H+ (R04199, EC 1.17.1.8). Catalysed by 4-hydroxy-tetrahydrodipicolinate reductase: dapB.
5) 2,3,4,5-Tetrahydrodipicolinate <=> LL-2,6-Diaminoheptanedioate. Reaction R07613. No gene is listed for this step.
6) LL-2,6-Diaminoheptanedioate <=> meso-2,6-Diaminoheptanedioate (R02735, EC 5.1.1.7). Catalysed by diaminopimelate epimerase: dapF (BGLY_3782).
7) meso-2,6-Diaminoheptanedioate <=> L-Lysine. meso-2,6-Diaminoheptanedioate <=> L-Lysine + CO2 (R00451, EC 4.1.1.20). Catalysed by diaminopimelate decarboxylase: lysA (BGLY_2751).
